Glyoxylate and dicarboxylate metabolism in Bacillus cereus HuA2 1
Subsystem of AGORA2 Bacillus cereus HuA2 1, a genome-scale metabolic model of Bacillus cereus HuA2 1, version 2.01. It holds 14 reactions and 27 genes.

reaction | equation | compartment | EC | gene rule | PMID
2H3OGL: 2-Hydroxy-3-oxoadipate glyoxylate-lyase (carboxylating) | 2-Hydroxy-3-oxoadipate + Carbon dioxide <=> 2-Oxoglutarate + glyoxylate + proton | cytosol | - | IG3_RS22060 or WP_002138838.1 | -
GLFRDO: glu-L[c]:ferredoxin oxidoreductase (transaminating) | Oxidized ferredoxin + 2 L-glutamate <=> 2-Oxoglutarate + Reduced ferredoxin + L-glutamine | cytosol | 1.4.7.1 | 1053201.3.3220_5.peg | -
GLXO1: Glyoxylate Oxidase | glyoxylate + Water + Nicotinamide adenine dinucleotide => 2 proton + Nicotinamide adenine dinucleotide - reduced + oxalate(2-) | cytosol | - | IG3_RS03585 or WP_002085816.1 or IG3_RS15160 or WP_002135062.1 | -
GLXOR: Glyoxylate:NADP+ oxidoreductase (CoA-oxalylating) | Coenzyme A + glyoxylate + Nicotinamide adenine dinucleotide phosphate <=> Nicotinamide adenine dinucleotide phosphate - reduced + oxalyl-CoA | cytosol | - | WP_002134326.1 or WP_002137591.1 | -
GLXS: Glyoxylate synthase, reversible | Coenzyme A + proton + L-malate <=> Acetyl-CoA + glyoxylate + Water | cytosol | 2.3.3.9 | 1053201.3.555_44.peg | -
GLYCLTDx: Glycolate dehydrogenase (NAD) | glyoxylate + proton + Nicotinamide adenine dinucleotide - reduced => glycolate + Nicotinamide adenine dinucleotide | cytosol | 1.1.1.26 | ((IG3_RS04250 or IG3_RS25490) and (IG3_RS25490 or IG3_RS04250)) or (IG3_RS25490 or IG3_RS04250) | -
GLYCTO1: Glycolate oxidase | glycolate + O2 => glyoxylate + Hydrogen peroxide | cytosol | 1.1.3.15 | WP_002135077.1 or (IG3_RS03640 and unknown gene) | -
GLYCLTDy: Glycolate Dehydrogenase (NADP) | glyoxylate + proton + Nicotinamide adenine dinucleotide phosphate - reduced => glycolate + Nicotinamide adenine dinucleotide phosphate | cytosol | 1.1.1.79 | (IG3_RS04250 or IG3_RS25490) and (IG3_RS25490 or IG3_RS04250) | -
3HBCOAOX: (R)-3-Hydroxybutanoyl-CoA:NADP+ oxidoreductase | (R)-3-hydroxybutanoyl-CoA(4-) + Nicotinamide adenine dinucleotide phosphate <=> Acetoacetyl-CoA + proton + Nicotinamide adenine dinucleotide phosphate - reduced | cytosol | - | (WP_000250406.1 or IG3_RS03740) or (IG3_RS03740 or WP_000250406.1) | -
FDH: Formate Dehydrogenase | Formate + Nicotinamide adenine dinucleotide => Carbon dioxide + Nicotinamide adenine dinucleotide - reduced | cytosol | 1.2.1.2 | (IG3_RS05415 or IG3_RS00330) or (IG3_RS00325 or IG3_RS05430) | -
GCALDL: Glycoaldehyde:CO2 ligase | Carbon dioxide + glycolaldehyde => proton + 3-hydroxypyruvate | cytosol | 4.1.1.40 | IG3_RS06825 or IG3_RS09790 | -
PGLYCP: Phosphoglycolate Phosphatase | 2-phosphonatoglycolate(3-) + Water => glycolate + hydrogenphosphate | cytosol | 3.1.3.18 | IG3_RS12485 or IG3_RS08340 or WP_002136064.1 or WP_002136998.1 | -
TRSAR: tartronate semialdehyde reductase irreversible | 2-Hydroxy-3-oxopropanoate + proton + Nicotinamide adenine dinucleotide - reduced => D-glycerate + Nicotinamide adenine dinucleotide | cytosol | - | IG3_RS17970 or IG3_RS17970 | -
TRSARry: tartronate semialdehyde reductase, NADP | 2-Hydroxy-3-oxopropanoate + proton + Nicotinamide adenine dinucleotide phosphate - reduced <=> D-glycerate + Nicotinamide adenine dinucleotide phosphate | cytosol | 1.1.1.60 | IG3_RS17970 or IG3_RS17970 | -